One subsystem of model (SysBioChalmers/EnzymeConstrained_humanModels), a genome-scale metabolic model of Homo sapiens: 16 reactions and 17 genes.

- 2-amino-3-oxoadipate + H+ => 5-aminolevulinate + CO2 in the mitochondria. HMR_4657 (EC 2.3.1.37), encoded by ALAS1 or CPNE7. PMID 7592562.
- 2 5-aminolevulinate => H+ + 2 H2O + porphobilinogen in the cytosol. HMR_4744 (EC 4.2.1.24), encoded by ALAD. PMID 15144063, 2394940.
- H2O + 4 porphobilinogen => 4 H+ + hydroxymethylbilane + 4 NH3 in the cytosol. HMR_4746 (EC 2.5.1.61), encoded by HMBS. PMID 1418238.
- hydroxymethylbilane => H2O + uroporphyrinogen III in the cytosol. HMR_4748 (EC 4.2.1.75), encoded by UROS. PMID 3138984, 6466301, 7092213.
- 4 H+ + uroporphyrinogen III => 4 CO2 + coproporphyrinogen III in the cytosol. HMR_4750 (EC 4.1.1.37), encoded by UROD.
- coproporphyrinogen III + 2 H+ + O2 => 2 CO2 + 2 H2O + protoporphyrinogen IX in the cytosol. HMR_4752 (EC 1.3.3.3), encoded by CPOX. PMID 11248690, 16176984, 16239244.
- 3 O2 + protoporphyrinogen IX => 3 H2O2 + protoporphyrin in the cytosol. HMR_4757 (EC 1.3.3.4), encoded by PPOX.
- H2O + uroporphyrinogen I <=> hydroxymethylbilane in the cytosol. HMR 4771, no gene assigned.
- 3 O2 + protoporphyrinogen IX => 3 H2O2 + protoporphyrin in the mitochondria. HMR_4755 (EC 1.3.3.4), encoded by PPOX. PMID 14535846, 16621625, 9578577.
- Fe2+ [mitochondria] + protoporphyrin [mitochondria] => 2 H+ [cytosol] + heme [mitochondria]. HMR_4758 (EC 4.99.1.1), encoded by FECH. PMID 11175906, 11215517, 11853551, 11947230, 1624416, 182145, 2310748, 3196293, 3702737, 406931, 6425295, 7309736, 8818224, 9712849, 9808757.
- apocytochrome-C + heme => cytochrome-C in the mitochondria. HMR_4762 (EC 4.4.1.17), encoded by HCCS.
- biliverdin + H+ + NADH => bilirubin + NAD+ in the cytosol. HMR_4764 (EC 1.3.1.24), encoded by BLVRB or BLVRA.
- 4 H+ + uroporphyrinogen I => 4 CO2 + coproporphyrinogen I in the cytosol. Uroporphyrinogen Decarboxylase (EC 4.1.1.37), encoded by UROD. PMID 17360334.
- biliverdin + H+ + NADPH => bilirubin + NADP+ in the cytosol. HMR_8634 (EC 1.5.1.30, 1.3.1.24), encoded by BLVRB or BLVRA.
- 4 Fe2+ + 4 H+ + O2 => 4 Fe3+ + 2 H2O in the extracellular. HMR_3991 (EC 1.16.3.1), encoded by CP or HPS3 or FXN or FTH1. PMID 16405854, 2154449, 9162052, 9722559.
- ascorbate + 2 Fe3+ => dehydroascorbic acid + 2 Fe2+ + H+ in the extracellular. HMR_6395 (EC 1.-.-.-), encoded by CYBRD1.

Genes: CP, HPS3, FXN, FTH1, ALAS1, CPNE7, ALAD, HMBS, UROS, UROD, CPOX, PPOX, FECH, HCCS, BLVRB, BLVRA, CYBRD1

Subsystem: Porphyrin metabolism